Generated by homology with MetaCyc database (JunGeng/Microbiota-D3): chorismate biosynthesis from 3-dehydroquinate
Organism: Eshraghiella crossota DSM 2876
4 reactions and 4 genes.

- 3-dehydroquinate <=> 3-dehydroshikimate + H2O in the system. 3-dehydroquinate dehydratase (EC 4.2.1.10), encoded by aroQ [WP_005603208.1].
- 3-dehydroshikimate + NADPH + H+ => NADP+ + shikimate in the system. shikimate 5-dehydrogenase;shikimate dehydrogenase (EC 1.1.1.25), encoded by aroE [WP_005603211.1].
- phosphoenolpyruvate + shikimate 3-phosphate <=> 5-enolpyruvoyl-shikimate 3-phosphate + phosphate in the system. 5-enolpyruvoylshikimate-3-phosphate synthase;3-phosphoshikimate 1-carboxyvinyltransferase (EC 2.5.1.19), encoded by aroA [WP_005601542.1].
- 5-enolpyruvoyl-shikimate 3-phosphate => chorismate + phosphate in the system. chorismate synthase (EC 4.2.3.5), encoded by aroC [WP_005603385.1].